Glyoxylate and dicarboxylate metabolism in an organism or community that the file does not name
Subsystem of Salmonella_KBase_DEMETER (hzauzqy/Exogenous-Nutrients), a genome-scale metabolic model of an organism or community that the file does not name. It holds 8 reactions and 15 genes.

reaction | equation | compartment | EC | gene rule | PMID
Formate Dehydrogenase | Formate + Nicotinamide adenine dinucleotide => Carbon dioxide + Nicotinamide adenine dinucleotide - reduced | cytosol | 1.2.1.2 | Salmonella_bongori_N268_08.fna_assembly.RAST.CDS.1614 or Salmonella_bongori_N268_08.fna_assembly.RAST.CDS.4110 or Salmonella_bongori_N268_08.fna_assembly.RAST.CDS.1617 or Salmonella_bongori_N268_08.fna_assembly.RAST.CDS.1616 or Salmonella_bongori_N268_08.fna_assembly.RAST.CDS.4113 or Salmonella_bongori_N268_08.fna_assembly.RAST.CDS.4112 or Salmonella_bongori_N268_08.fna_assembly.RAST.CDS.1615 or Salmonella_bongori_N268_08.fna_assembly.RAST.CDS.4111 | -
Glyoxylate synthase, reversible | Coenzyme A + proton + L-malate <=> Acetyl-CoA + glyoxylate + Water | cytosol | - | Salmonella_bongori_N268_08.fna_assembly.RAST.CDS.4232 | -
Glycolate dehydrogenase (NAD) | glyoxylate + proton + Nicotinamide adenine dinucleotide - reduced => glycolate + Nicotinamide adenine dinucleotide | cytosol | 1.1.1.26, 1.1.1.29, 1.1.1.79 | Salmonella_bongori_N268_08.fna_assembly.RAST.CDS.1090 | -
Phosphoglycolate Phosphatase | 2-phosphonatoglycolate(3-) + Water => glycolate + hydrogenphosphate | cytosol | 3.1.3.18 | Salmonella_bongori_N268_08.fna_assembly.RAST.CDS.3591 | -
L(+)-tartrate dehydratase | L-tartrate => Water + Oxaloacetate | cytosol | 4.2.1.32 | Salmonella_bongori_N268_08.fna_assembly.RAST.CDS.3278 or Salmonella_bongori_N268_08.fna_assembly.RAST.CDS.3279 | -
tartronate semialdehyde reductase irreversible | 2-Hydroxy-3-oxopropanoate + proton + Nicotinamide adenine dinucleotide - reduced => D-glycerate + Nicotinamide adenine dinucleotide | cytosol | - | Salmonella_bongori_N268_08.fna_assembly.RAST.CDS.3370 | -
Glycerate Kinase | ATP + D-glycerate => D-Glycerate 2-phosphate + ADP + proton | cytosol | 2.7.1.165, 2.7.1.31 | Salmonella_bongori_N268_08.fna_assembly.RAST.CDS.3369 | -
tartronate semialdehyde reductase, NADP | 2-Hydroxy-3-oxopropanoate + proton + Nicotinamide adenine dinucleotide phosphate - reduced <=> D-glycerate + Nicotinamide adenine dinucleotide phosphate | cytosol | - | Salmonella_bongori_N268_08.fna_assembly.RAST.CDS.3370 | -

Genes: Salmonella_bongori_N268_08.fna_assembly.RAST.CDS.1614, Salmonella_bongori_N268_08.fna_assembly.RAST.CDS.4110, Salmonella_bongori_N268_08.fna_assembly.RAST.CDS.1617, Salmonella_bongori_N268_08.fna_assembly.RAST.CDS.1616, Salmonella_bongori_N268_08.fna_assembly.RAST.CDS.4113, Salmonella_bongori_N268_08.fna_assembly.RAST.CDS.4112, Salmonella_bongori_N268_08.fna_assembly.RAST.CDS.1615, Salmonella_bongori_N268_08.fna_assembly.RAST.CDS.4111, Salmonella_bongori_N268_08.fna_assembly.RAST.CDS.4232, Salmonella_bongori_N268_08.fna_assembly.RAST.CDS.3369, Salmonella_bongori_N268_08.fna_assembly.RAST.CDS.1090, Salmonella_bongori_N268_08.fna_assembly.RAST.CDS.3591, Salmonella_bongori_N268_08.fna_assembly.RAST.CDS.3278, Salmonella_bongori_N268_08.fna_assembly.RAST.CDS.3279, Salmonella_bongori_N268_08.fna_assembly.RAST.CDS.3370